One subsystem of 2702.333 (emmamglass/Gardnerella_Pangenome), a genome-scale metabolic model of Gardnerella vaginalis: 3 reactions and 3 genes.
The model file names no subsystems; reactions are grouped by the subsystem or pathway that their identifiers have in BiGG, VMH, KEGG or MetaCyc, so a group may be only a fragment of its pathway.
The model names genes by KEGG entries, such as vei:Veis_0353. These are probably homologs, not this organism's own genes.

1. Acylamide aminohydrolase, EC 3.5.1.4
   Benzamide + H2O -> Benzoate + NH3  (cytosol)
   Genes: vei:Veis_0353 or lagg:B0E33_10030

2. nitrosobenzene:NADP+ oxidoreductase, EC 1.7.1.-
   Nitrobenzol + NADPH + H+ <-> Nitrosobenzene + H2O + NADP  (cytosol)
   Genes: ag:AAK26512

3. hydroxylaminobenzene:NADP+ oxidoreductase, EC 1.7.1.-
   NADPH + H+ + Nitrosobenzene <-> N-Hydroxyarylamine + NADP  (cytosol)
   Genes: ag:AAK26512

Genes: vei:Veis_0353, lagg:B0E33_10030, ag:AAK26512

Subsystem: Aminobenzoate degradation